AGORA 1.03 Parasutterella excrementihominis YIT 11859, a genome-scale metabolic model of Parasutterella excrementihominis YIT 11859: subsystems with one or two reactions

- 4-hydroxybenzoate + H+ <=> CO2 + Phenol in the cytosol. 4 hydroxybenzoate carboxy lyase phenol forming, encoded by g.3277.peg.1719.
- 4-nitrophenyl phosphate(2-) + H2O => H+ + phosphate + 4-Hydroxynitrobenzene, p-Nitrophenol in the cytosol. 4-Nitrophenyl phosphate phosphohydrolase, encoded by g.3277.peg.1215.
Subsystem: Aminobenzoate degradation

- 4-Aminobutanal + H2O + NAD+ => 4-Aminobutanoate + 2 H+ + NADH in the cytosol. Aminobutyraldehyde Dehydrogenase (EC 1.2.1.-, 1.2.1.19, 1.2.1.3), encoded by g.3277.peg.1882.
- L-aspartate(1-) + H+ => beta-alanine + CO2 in the cytosol. Aspartate 1-Decarboxylase (EC 4.1.1.11, 4.1.1.15), encoded by 762966.3.peg.1613.
Subsystem: beta-Alanine metabolism

- acyl carrier protein + Acetyl-CoA <=> Acetyl-ACP + CoA in the cytosol. Acetyl Coenzyme A Acp Transacylase (EC 2.3.1.-, 2.3.1.179, 2.3.1.180), encoded by g.3277.peg.1752 and g.3277.peg.1793.
- acyl carrier protein + Malonyl-CoA <=> CoA + Malonyl-[acyl-carrier protein] in the cytosol. Malonyl Coenzyme A-Acp Transacylase (EC 2.3.1.-, 2.3.1.0, 2.3.1.39), encoded by g.3277.peg.1833.
Subsystem: Fatty acid oxidation

- 2-Carboxy-2,5-dihydro-5-oxofuran-2-acetate + H+ => 5-Oxo-4,5-dihydrofuran-2-acetate + CO2 in the cytosol. 4-carboxymuconolactone decarboxylase (EC 4.1.1.44), encoded by g.3277.peg.978.
- 5-Oxo-4,5-dihydrofuran-2-acetate + H2O => 3-Oxoadipate + H+ in the cytosol. 3-oxoadipate enol-lactone hydrolase (EC 3.1.1.24), encoded by g.3277.peg.1749.
Subsystem: Benzoate degradation

- D-Fructose 1-phosphate <=> Dihydroxyacetone phosphate + D-Glyceraldehyde in the cytosol. D-Fructose 1-Phosphate D-Glyceraldehyde-3-Phosphate-Lyase (EC 4.1.2.13), encoded by g.3277.peg.2534.
- D-glucose <=> D-Fructose in the cytosol. xylose isomerase (EC 5.3.1.5), encoded by g.3277.peg.919.
Subsystem: Fructose and mannose metabolism

- dTTP + D-Glucose 1-phosphate + H+ => dTDP-glucose(2-) + Diphosphate in the cytosol. Glucose-1-Phosphate Thymidylyltransferase (EC 2.7.7.24), encoded by g.3277.peg.1346.
- dTDP-glucose(2-) => dTDP-4-dehydro-6-deoxy-alpha-D-glucose(2-) + H2O in the cytosol. DTDPglucose 4, 6-Dehydratase (EC 4.2.1.46), encoded by g.3277.peg.1408.
Subsystem: Nucleotide sugar metabolism

- D-Galactarate => 5-Dehydro-4-deoxy-D-glucarate + H2O in the cytosol. galactarate dehydratase (EC 4.2.1.42), encoded by g.3277.peg.1408.
Subsystem: Ascorbate and aldarate metabolism

- L-Glutamyl-tRNA(Glu) + H+ + NADPH => L-Glutamate 1-semialdehyde + NADP+ + tRNA (Glu) in the cytosol. glutamyl-tRNA reductase (EC 1.2.1.70), encoded by g.3277.peg.1887.
- ATP + L-glutamate(1-) + tRNA (Glu) => AMP + L-Glutamyl-tRNA(Glu) + Diphosphate in the cytosol. Glutamyl-tRNA synthetase (EC 6.1.1, 6.1.1.17, 6.1.1.24), encoded by g.3277.peg.1635.
Subsystem: tRNA Charging

- GTP + H2O => 7,8-dihydroneopterin 3-triphosphate(4-) + Formate + H+ in the cytosol. GTP Cyclohydrolase I (EC 3.5.4.16), encoded by 762966.3.peg.2466.
Subsystem: Tetrahydrobiopterin metabolism

- CO2 + H2O <=> H+ + Bicarbonate in the cytosol. Carboxylic Acid Dissociation, encoded by g.3277.peg.624.
Subsystem: Miscellaneous

- H2O + Diphosphate => H+ + 2 phosphate in the cytosol. Inorganic Diphosphatase (EC 3.6.1.1), encoded by g.3277.peg.1347.
Subsystem: Oxidative phosphorylation

- NADP+ + Protein dithiol <=> H+ + NADPH + Protein disulfide in the cytosol. NADPH protein-disulfide oxidoreductase, encoded by g.3277.peg.1968.
Subsystem: Others

- NAD+ + All-trans-Retinol <=> H+ + NADH + All-trans-Retinal in the cytosol. Retinol Dehydrogenase (All-Trans) (EC 1.1.1.1, 1.1.1.105), encoded by g.3277.peg.2377.
Subsystem: Vitamin A metabolism

- 2 H+ + 2 superoxide => Hydrogen peroxide + O2 in the cytosol. Superoxide Dismutase (EC 1.15.1.1), encoded by g.3277.peg.1450.
- Hydrogen peroxide + Reduced thioredoxin => 2 H2O + Oxidized thioredoxin in the cytosol. hydrogen peroxide reductase (thioredoxin) (EC 1.11.1.15, 1.11.1.16), encoded by g.3277.peg.1859 or g.3277.peg.2263.
Subsystem: ROS detoxification

- ATP + D-glycerate => 3-Phospho-D-glycerate + ADP + H+ in the cytosol. ATP:(R)-Glycerate 3-Phosphotransferase Ec:2.7.1.31, encoded by g.3277.peg.1671 or g.3277.peg.2491.
Subsystem: Unassigned

- NAD+ + 5beta-cholestane-3alpha,7alpha,26-triol <=> H+ + NADH + 3alpha,7alpha-dihydroxy-5beta-cholestan-26-al in the cytosol. Alcohol Dehydrogenase Bile Acid Biosynthesis, encoded by g.3277.peg.2377.
Subsystem: Bile acid synthesis